# Glutathione metabolism - Helicobacter pylori Gambia94/24
KEGG pathway heg00480
Organism: Helicobacter pylori Gambia94/24 (Prokaryotes > Bacteria > Campylobacterota > Helicobacter)
Projected from a reference pathway through KEGG orthologs, so not all of it need apply to this organism.
Class: Metabolism > Metabolism of other amino acids

## Reactions
Glutathione => Cys-Gly + L-Glutamate. Glutathione + H2O <=> Cys-Gly + L-Glutamate (R00494, EC 3.4.19.13). Catalysed by gamma-glutamyltranspeptidase / glutathione hydrolase: HPGAM_05765.
Cys-Gly => Glycine + L-Cysteine. Cys-Gly + H2O <=> L-Cysteine + Glycine (R00899, EC 3.4.11.1). Catalysed by leucyl aminopeptidase: HPGAM_02935.
Glutathione + L-Amino acid => (5-L-Glutamyl)-L-amino acid + Cys-Gly. Glutathione + L-Amino acid <=> Cys-Gly + (5-L-Glutamyl)-L-amino acid (R01262, EC 2.3.2.2). Catalysed by gamma-glutamyltranspeptidase / glutathione hydrolase: HPGAM_05765.
R-S-Glutathione => R-S-Cysteinylglycine + L-Glutamate. R-S-Glutathione + H2O <=> R-S-Cysteinylglycine + L-Glutamate (R03916, EC 2.3.2.2). Catalysed by gamma-glutamyltranspeptidase / glutathione hydrolase: HPGAM_05765.
R-S-Cysteinylglycine => S-Substituted L-cysteine + Glycine. R-S-Cysteinylglycine + H2O <=> S-Substituted L-cysteine + Glycine (R04951, EC 3.4.11.1). Catalysed by leucyl aminopeptidase: HPGAM_02935.
NADP+ => NADPH. Isocitrate + NADP+ <=> 2-Oxoglutarate + CO2 + NADPH + H+ (R00267, EC 1.1.1.42). Catalysed by isocitrate dehydrogenase: HPGAM_00130.
NADP+ => NADPH. beta-D-Glucose 6-phosphate + NADP+ <=> D-Glucono-1,5-lactone 6-phosphate + NADPH + H+ (R02736, EC 1.1.1.363, 1.1.1.49). Catalysed by glucose-6-phosphate 1-dehydrogenase: HPGAM_05660.
Putrescine => Spermidine. S-Adenosylmethioninamine + Putrescine <=> 5'-Methylthioadenosine + Spermidine (R01920, EC 2.5.1.16). Catalysed by spermidine synthase: speE (HPGAM_04295).
Cadaverine => Aminopropylcadaverine. S-Adenosylmethioninamine + Cadaverine <=> 5'-Methylthioadenosine + Aminopropylcadaverine (R08359, EC 2.5.1.16). Catalysed by spermidine synthase: speE.
